AGORA2 Bacillus wiedmannii BAG6X1 1: Butanoate metabolism
Organism: Bacillus wiedmannii BAG6X1 1
12 reactions and 18 genes.

- Acetoacetyl-CoA + Acetate <-> Acetoacetate + Acetyl-CoA in the cytosol. Acetyl-CoA:acetoacetyl-CoA transferase, reversible (EC 2.8.3.8), encoded by Bacillus_wiedmannii_BAG6X1_1__.RAST.CDS.1774 and Bacillus_wiedmannii_BAG6X1_1__.RAST.CDS.1773.
- (R)-3-hydroxybutyrate + NAD+ <-> Acetoacetate + H+ + NADH in the cytosol. (R)-3-Hydroxybutanoate:NAD+ oxidoreductase (EC 1.1.1.30), encoded by Bacillus_wiedmannii_BAG6X1_1__.RAST.CDS.3735.
- (R)-Acetoin + CoA + NAD+ <-> Acetaldehyde + Acetyl-CoA + H+ + NADH in the cytosol. acetoin dehydrogenase complex (EC 2.3.1.190), encoded by Bacillus_wiedmannii_BAG6X1_1__.RAST.CDS.2294 and Bacillus_wiedmannii_BAG6X1_1__.RAST.CDS.2296 and Bacillus_wiedmannii_BAG6X1_1__.RAST.CDS.2297 and Bacillus_wiedmannii_BAG6X1_1__.RAST.CDS.2295.
- Acetate + Butanoyl-CoA <-> Acetyl-CoA + Butyrate in the cytosol. Acetyl-CoA:butyrate-CoA transferase, reversible (EC 2.8.3.8), encoded by Bacillus_wiedmannii_BAG6X1_1__.RAST.CDS.1774 and Bacillus_wiedmannii_BAG6X1_1__.RAST.CDS.1773.
- ATP + Butyrate <-> ADP + Butanoyl phosphate in the cytosol. Butyrate kinase, reversible (EC 2.7.2.7), encoded by Bacillus_wiedmannii_BAG6X1_1__.RAST.CDS.3874.
- (S)-2-Acetolactate + H+ -> (R)-Acetoin + CO2 in the cytosol. acetolactate decarboxylase (EC 4.1.1.5), encoded by Bacillus_wiedmannii_BAG6X1_1__.RAST.CDS.324.
- R R 2 3 Butanediol + NAD+ <-> (R)-Acetoin + H+ + NADH in the cytosol. R R butanediol dehydrogenase (EC 1.1.1.4), encoded by Bacillus_wiedmannii_BAG6X1_1__.RAST.CDS.139.
- Hydroxymethylglutaryl-CoA -> Acetoacetate + Acetyl-CoA in the cytosol. Hydroxymethylglutaryl-CoA lyase (EC 4.1.3.4), encoded by Bacillus_wiedmannii_BAG6X1_1__.RAST.CDS.2046.
- Acetoacetyl-CoA + H+ + NADPH -> (S)-3-hydroxybutanoyl-CoA(4-) + NADP+ in the cytosol. acetoacetyl-CoA reductase reversible, encoded by Bacillus_wiedmannii_BAG6X1_1__.RAST.CDS.5087.
- (S,S)-2,3-Butanediol + NAD+ <-> (S)-Acetoin + H+ + NADH in the cytosol. (S,S)-Butane-2,3-diol:NAD+ oxidoreductase (EC 1.1.1.76), encoded by Bacillus_wiedmannii_BAG6X1_1__.RAST.CDS.139.
- crotonoyl-CoA(4-) + H+ + NADH <-> Butanoyl-CoA + NAD+ in the cytosol. acyl-CoA dehydrogenase (butanoyl-CoA) (EC 1.3.8.1), encoded by Bacillus_wiedmannii_BAG6X1_1__.RAST.CDS.4744 or Bacillus_wiedmannii_BAG6X1_1__.RAST.CDS.5085 or Bacillus_wiedmannii_BAG6X1_1__.RAST.CDS.1827 or Bacillus_wiedmannii_BAG6X1_1__.RAST.CDS.5086 or Bacillus_wiedmannii_BAG6X1_1__.RAST.CDS.2640.
- Butanoyl-CoA + FAD -> crotonoyl-CoA(4-) + FADH2 in the cytosol. acyl-CoA dehydrogenase (butanoyl-CoA), encoded by Bacillus_wiedmannii_BAG6X1_1__.RAST.CDS.2043.

Genes: Bacillus_wiedmannii_BAG6X1_1__.RAST.CDS.1774, Bacillus_wiedmannii_BAG6X1_1__.RAST.CDS.1773, Bacillus_wiedmannii_BAG6X1_1__.RAST.CDS.324, Bacillus_wiedmannii_BAG6X1_1__.RAST.CDS.4744, Bacillus_wiedmannii_BAG6X1_1__.RAST.CDS.5085, Bacillus_wiedmannii_BAG6X1_1__.RAST.CDS.1827, Bacillus_wiedmannii_BAG6X1_1__.RAST.CDS.5086, Bacillus_wiedmannii_BAG6X1_1__.RAST.CDS.2640, Bacillus_wiedmannii_BAG6X1_1__.RAST.CDS.2043, Bacillus_wiedmannii_BAG6X1_1__.RAST.CDS.2294, Bacillus_wiedmannii_BAG6X1_1__.RAST.CDS.2296, Bacillus_wiedmannii_BAG6X1_1__.RAST.CDS.2297, Bacillus_wiedmannii_BAG6X1_1__.RAST.CDS.2295, Bacillus_wiedmannii_BAG6X1_1__.RAST.CDS.3735, Bacillus_wiedmannii_BAG6X1_1__.RAST.CDS.139, Bacillus_wiedmannii_BAG6X1_1__.RAST.CDS.3874, Bacillus_wiedmannii_BAG6X1_1__.RAST.CDS.2046, Bacillus_wiedmannii_BAG6X1_1__.RAST.CDS.5087